One subsystem of 1382925.3 (emmamglass/PATHGENN), a genome-scale metabolic model of Helicobacter pylori oki673: 14 reactions and 15 genes.
The model file names no subsystems; reactions are grouped by the subsystem or pathway that their identifiers have in BiGG, VMH, KEGG or MetaCyc, so a group may be only a fragment of its pathway.
Gene identifiers with a prefix, such as abri:DFR85_08545, appear to be sequence matches in KEGG and can belong to other species.

- Mg + Protoporphyrin + H2O + ATP ⇌ Mg-protoporphyrin IX + ADP + Phosphate + 3 H+ in the cytosol. Magnesium-protoporphyrin IX chelatase (EC 6.6.1.1), encoded by abri:DFR85_08545.
- UroporphyrinogenI + 4 H+ → CoproporphyrinogenI + 4 CO2 in the cytosol. RXN-10642 (EC 4.1.1.37), encoded by hpye:HPOKI154_03100.
- Cobalt-precorrin 5B + S-Adenosyl-L-methionine ⇌ Cobalt-precorrin 6 + S-Adenosyl-homocysteine + H+ in the cytosol. S-Adenosyl-L-Methionine:Cobalt-Precorrin-5B (C1)-Methyltransferase (EC 2.1.1.195), encoded by fpra:CG447_11805 or pth:PTH_0951.
- Fe2+ + Protoporphyrin ⇌ Heme + 2 H+ in the cytosol. FCLT (EC 4.99.1.1), encoded by hpyg:HPOKI673_05345.
- Co2+ + Sirohydrochlorin ⇌ Cobalt-precorrin 2 + 2 H+ in the cytosol. Anaerobic Cobalt Chelatase (EC 4.99.1.3), encoded by kal:KALB_1452.
- Protochlorophyllide + H2O + ATP + H+ ⇌ Chlorophyllide + ADP + Phosphate in the cytosol. Atp-Dependent Ferredoxin:Protochlorophyllide-A 7,8-Oxidoreductase (EC 1.18.-.-, 1.3.7.7), encoded by bro:BRAD285_5759.
- Dimethylbenzimidazole + Nicotinate ribonucleotide ⇌ alpha-Ribazole 5'-phosphate + H+ + Niacin in the cytosol. CobT (EC 2.4.2.21), encoded by bpsa:BBU_1201.
- O2 + 4 H+ + 4 Fe2+ ⇌ 4 fe3 + 2 H2O in the cytosol. Ferroxidase, Iron Ii:Oxygen Oxidoreductase (EC 1.16.3.1), encoded by min:Minf_0406.
- L-Glutamate1-semialdehyde ⇌ 5-Aminolevulinate in the cytosol. (S)-4-Amino-5-oxopentanoate 4,5-aminomutase (EC 5.4.3.8), encoded by hpyg:HPOKI673_01645.
- 2 5-Aminolevulinate → Porphobilinogen + 2 H2O + H+ in the cytosol. 5-Aminolevulinate hydro-lyase(adding 5-aminolevulinate and (EC 4.2.1.24), encoded by hpyg:HPOKI673_00890.
- H2O + 4 Porphobilinogen → 4 NH3 + Hydroxymethylbilane in the cytosol. (4-[2-carboxyethyl]-3-[carboxymethyl]pyrrol-2-yl)methyltransferase (hydrolysing) (EC 2.5.1.61, 4.3.1.8), encoded by hpyg:HPOKI673_01295.
- Hydroxymethylbilane ⇌ H2O + UroporphyrinogenIII in the cytosol. Hydroxymethylbilane hydro-lyase(cyclizing) (EC 4.2.1.75), encoded by hpye:HPOKI154_06160.
- UroporphyrinogenIII + 4 H+ → 4 CO2 + CoproporphyrinogenIII in the cytosol. Uroporphyrinogen Iii Decarboxylase (EC 4.1.1.37), encoded by hpye:HPOKI154_03100.
- CoproporphyrinogenIII + 2 S-Adenosyl-L-methionine ⇌ 2 L-Methionine + ProtoporphyrinogenIX + 2 5'-Deoxyadenosine + 2 CO2 in the cytosol. Coproporphyrinogen-Iii:S-Adenosyl-L-Methionine Oxidoreductase(Decarboxylating) (EC 1.3.98.3, 1.3.99.22), encoded by hpye:HPOKI154_03400 or hph:HPLT_06135.

Subsystem: Porphyrin and chlorophyll metabolism